Transport, extracellular in Staphylococcus cohnii subsp cohnii 532
Subsystem of EMBL GEMs Staphylococcus cohnii subsp cohnii 532, a genome-scale metabolic model of Staphylococcus cohnii subsp cohnii 532. It holds 51 reactions and 55 genes.
The model file names no subsystems; reactions are grouped by the subsystem or pathway that their identifiers have in BiGG, VMH, KEGG or MetaCyc, so a group may be only a fragment of its pathway.

reaction | equation | compartment | EC | gene rule | PMID
ACACt2: Acetoacetate transport via proton symport | Acetoacetate [extracellular space] + H+ [extracellular space] ⇌ Acetoacetate [cytosol] + H+ [cytosol] | several | - | - | -
ACALDt: Acetaldehyde reversible transport | Acetaldehyde [extracellular space] ⇌ Acetaldehyde [cytosol] | several | - | none (spontaneous) | -
ACNAMt2: N-acetylneuraminate proton symport | N-Acetylneuraminate [extracellular space] + H+ [extracellular space] → N-Acetylneuraminate [cytosol] + H+ [cytosol] | several | - | WP_046207266.1 | -
ALAt2r: L alanine reversible transport via proton symport | L-Alanine [extracellular space] + H+ [extracellular space] ⇌ L-Alanine [cytosol] + H+ [cytosol] | several | - | WP_046207025.1 or WP_046208070.1 or WP_046208551.1 | -
ALAt4: Alanine-Sodium symporter | L-Alanine [extracellular space] + Sodium [extracellular space] → L-Alanine [cytosol] + Sodium [cytosol] | several | - | WP_046207025.1 | -
ARGt2r: L arganine reversible transport via proton symport | L-Arginine [extracellular space] + H+ [extracellular space] → L-Arginine [cytosol] + H+ [cytosol] | several | - | WP_046207156.1 | -
ARGt5r: ARGtiDF | L-Arginine [extracellular space] ⇌ L-Arginine [cytosol] | several | - | WP_046206619.1 | -
CADVt: Lysine/Cadaverine antiporter | 1,5-Diaminopentane [cytosol] + H+ [extracellular space] + L-Lysine [extracellular space] → H+ [cytosol] + L-Lysine [cytosol] + 1,5-Diaminopentane [extracellular space] | several | - | - | -
LYSt5r: LYStiDF | L-Lysine [extracellular space] ⇌ L-Lysine [cytosol] | several | - | WP_046206619.1 | -
CHLt2: Choline transport via proton symport | Choline [extracellular space] + H+ [extracellular space] ⇌ Choline [cytosol] + H+ [cytosol] | several | - | WP_046206964.1 | -
CITt7: Citrate transport via succinate antiport | Succinate [cytosol] + Citrate [extracellular space] → Citrate [cytosol] + Succinate [extracellular space] | several | - | WP_046206935.1 | -
CO2t: CO2 transporter via diffusion | CO2 [extracellular space] ⇌ CO2 [cytosol] | several | - | none (spontaneous) | -
CYTDt4: Cytidine transport in via sodium symport | Cytidine [extracellular space] + Sodium [extracellular space] → Cytidine [cytosol] + Sodium [cytosol] | several | - | WP_046206653.1 or WP_046207324.1 or WP_046207697.1 | -
DAPabc: M-diaminopimelic acid ABC transport | ATP [cytosol] + H2O [cytosol] + Meso-2,6-Diaminoheptanedioate [extracellular space] → Meso-2,6-Diaminoheptanedioate [cytosol] + ADP [cytosol] + H+ [cytosol] + Phosphate [cytosol] | several | - | - | -
D_LACt2: D lactate transport via proton symport | H+ [extracellular space] + D-Lactate [extracellular space] ⇌ H+ [cytosol] + D-Lactate [cytosol] | several | - | WP_046206648.1 | -
DRIBabc: Deoxyribose transport via ABC system | ATP [cytosol] + H2O [cytosol] + Deoxyribose [extracellular space] → ADP [cytosol] + H+ [cytosol] + Phosphate [cytosol] + Deoxyribose [cytosol] | several | - | WP_046208544.1 and WP_046208545.1 and WP_046208546.1 and WP_046208547.1 | -
ETOHt: Ethanol reversible transport | Ethanol [extracellular space] ⇌ Ethanol [cytosol] | several | - | - | -
GLCt2: D-glucose transport in via proton symport | D-Glucose [extracellular space] + H+ [extracellular space] → D-Glucose [cytosol] + H+ [cytosol] | several | - | WP_046207235.1 | -
GLYALDt: Glyceraldehyde facilitated diffusion | D-Glyceraldehyde [extracellular space] ⇌ D-Glyceraldehyde [cytosol] | several | - | WP_046208595.1 | -
GLYCLTt2r: Glycolate transport via proton symport, reversible | Glycolate [extracellular space] + H+ [extracellular space] ⇌ Glycolate [cytosol] + H+ [cytosol] | several | - | - | -
GLYCt: Glycerol transport via channel | Glycerol [cytosol] ⇌ Glycerol [extracellular space] | several | - | WP_046208595.1 | -
GLYt2r: Glycine reversible transport via proton symport | Glycine [extracellular space] + H+ [extracellular space] ⇌ Glycine [cytosol] + H+ [cytosol] | several | - | WP_046207025.1 or WP_046208490.1 | -
GTHRDt2: Glutathione transport | Reduced glutathione [extracellular space] → Reduced glutathione [cytosol] | several | - | - | -
GUAt2r: Guanine reversible transport via proton symport | Guanine [extracellular space] + H+ [extracellular space] → Guanine [cytosol] + H+ [cytosol] | several | - | WP_046208428.1 | -
H2Ot: H2O transport via diffusion | H2O [extracellular space] ⇌ H2O [cytosol] | several | - | none (spontaneous) | -
H2St | Hydrogen sulfide [extracellular space] ⇌ Hydrogen sulfide [cytosol] | several | - | none (spontaneous) | -
HXANt2r: Hypoxanthine reversible transport via proton symport | H+ [extracellular space] + Hypoxanthine [extracellular space] → H+ [cytosol] + Hypoxanthine [cytosol] | several | - | WP_046208428.1 | -
IDONt2r: L-idonate transport via proton symport, reversible | H+ [extracellular space] + L-Idonate [extracellular space] ⇌ H+ [cytosol] + L-Idonate [cytosol] | several | 3.6.3 | - | -
Kt2r: Potassium reversible transport  via proton symport | H+ [extracellular space] + Potassium [extracellular space] → H+ [cytosol] + Potassium [cytosol] | several | - | WP_019467854.1 or WP_046208220.1 | -
LCTSt: Lactose transport via proton symport | H+ [extracellular space] + Lactose [extracellular space] ⇌ H+ [cytosol] + Lactose [cytosol] | several | - | - | -
L_LACt2r: L lactate reversible transport via proton symport | H+ [extracellular space] + L-Lactate [extracellular space] ⇌ H+ [cytosol] + L-Lactate [cytosol] | several | - | DYB52_RS02935 [WP_019468859_1] | -
LYSt2r: L lysine reversible transport via proton symport | H+ [extracellular space] + L-Lysine [extracellular space] → H+ [cytosol] + L-Lysine [cytosol] | several | - | WP_046206619.1 or WP_046207664.1 or WP_046208572.1 | -
MELIBt2: Melibiose transport in via symport | H+ [extracellular space] + Melibiose [extracellular space] → H+ [cytosol] + Melibiose [cytosol] | several | - | WP_046206928.1 | -
NACt: Nicotinic acid transport | Nicotinate [extracellular space] → Nicotinate [cytosol] | several | - | - | -
NAt3_1: Sodium proton antiporter  HNA is 11 | Sodium [cytosol] + H+ [extracellular space] → H+ [cytosol] + Sodium [extracellular space] | several | - | WP_046208067.1 or WP_046208470.1 or WP_046208500.1 or WP_080937840.1 or (mnhC2 [WP_019468411_1] and WP_019468412.1 and mnhE2 [WP_040029960_1] and WP_046207308.1 and WP_046207309.1 and WP_046207310.1 and WP_046208022.1) or (mnhC2 [WP_019468411_1] and WP_019468412.1 and mnhE2 [WP_040029960_1] and WP_046207308.1 and WP_046207309.1 and WP_046208017.1 and WP_046208022.1) or (mnhC2 [WP_019468411_1] and WP_019468412.1 and mnhE2 [WP_040029960_1] and WP_046207308.1 and WP_046207310.1 and WP_046208018.1 and WP_046208022.1) or (mnhC2 [WP_019468411_1] and WP_019468412.1 and mnhE2 [WP_040029960_1] and WP_046207308.1 and WP_046208017.1 and WP_046208018.1 and WP_046208022.1) or (mnhC2 [WP_019468411_1] and WP_019468412.1 and mnhE2 [WP_040029960_1] and WP_046207309.1 and WP_046207310.1 and WP_046208020.1 and WP_046208022.1) or (mnhC2 [WP_019468411_1] and WP_019468412.1 and mnhE2 [WP_040029960_1] and WP_046207309.1 and WP_046208017.1 and WP_046208020.1 and WP_046208022.1) or (mnhC2 [WP_019468411_1] and WP_019468412.1 and mnhE2 [WP_040029960_1] and WP_046207310.1 and WP_046208018.1 and WP_046208020.1 and WP_046208022.1) or (mnhC2 [WP_019468411_1] and WP_019468412.1 and mnhE2 [WP_040029960_1] and WP_046208017.1 and WP_046208018.1 and WP_046208020.1 and WP_046208022.1) or (mnhC2 [WP_019468411_1] and WP_019468412.1 and WP_046207308.1 and WP_046207309.1 and WP_046207310.1 and WP_046208019.1 and WP_046208022.1) or (mnhC2 [WP_019468411_1] and WP_019468412.1 and WP_046207308.1 and WP_046207309.1 and WP_046208017.1 and WP_046208019.1 and WP_046208022.1) or (mnhC2 [WP_019468411_1] and WP_019468412.1 and WP_046207308.1 and WP_046207310.1 and WP_046208018.1 and WP_046208019.1 and WP_046208022.1) or (mnhC2 [WP_019468411_1] and WP_019468412.1 and WP_046207308.1 and WP_046208017.1 and WP_046208018.1 and WP_046208019.1 and WP_046208022.1) or (mnhC2 [WP_019468411_1] and WP_019468412.1 and WP_046207309.1 and WP_046207310.1 and WP_046208019.1 and WP_046208020.1 and WP_046208022.1) or (mnhC2 [WP_019468411_1] and WP_019468412.1 and WP_046207309.1 and WP_046208017.1 and WP_046208019.1 and WP_046208020.1 and WP_046208022.1) or (mnhC2 [WP_019468411_1] and WP_019468412.1 and WP_046207310.1 and WP_046208018.1 and WP_046208019.1 and WP_046208020.1 and WP_046208022.1) or (mnhC2 [WP_019468411_1] and WP_019468412.1 and WP_046208017.1 and WP_046208018.1 and WP_046208019.1 and WP_046208020.1 and WP_046208022.1) or (mnhC2 [WP_019468411_1] and mnhE2 [WP_040029960_1] and WP_046207308.1 and WP_046207309.1 and WP_046207310.1 and WP_046208022.1 and DYB52_RS09390 [WP_080760407_1]) or (mnhC2 [WP_019468411_1] and mnhE2 [WP_040029960_1] and WP_046207308.1 and WP_046207309.1 and WP_046208017.1 and WP_046208022.1 and DYB52_RS09390 [WP_080760407_1]) or (mnhC2 [WP_019468411_1] and mnhE2 [WP_040029960_1] and WP_046207308.1 and WP_046207310.1 and WP_046208018.1 and WP_046208022.1 and DYB52_RS09390 [WP_080760407_1]) or (mnhC2 [WP_019468411_1] and mnhE2 [WP_040029960_1] and WP_046207308.1 and WP_046208017.1 and WP_046208018.1 and WP_046208022.1 and DYB52_RS09390 [WP_080760407_1]) or (mnhC2 [WP_019468411_1] and mnhE2 [WP_040029960_1] and WP_046207309.1 and WP_046207310.1 and WP_046208020.1 and WP_046208022.1 and DYB52_RS09390 [WP_080760407_1]) or (mnhC2 [WP_019468411_1] and mnhE2 [WP_040029960_1] and WP_046207309.1 and WP_046208017.1 and WP_046208020.1 and WP_046208022.1 and DYB52_RS09390 [WP_080760407_1]) or (mnhC2 [WP_019468411_1] and mnhE2 [WP_040029960_1] and WP_046207310.1 and WP_046208018.1 and WP_046208020.1 and WP_046208022.1 and DYB52_RS09390 [WP_080760407_1]) or (mnhC2 [WP_019468411_1] and mnhE2 [WP_040029960_1] and WP_046208017.1 and WP_046208018.1 and WP_046208020.1 and WP_046208022.1 and DYB52_RS09390 [WP_080760407_1]) or (mnhC2 [WP_019468411_1] and WP_046207308.1 and WP_046207309.1 and WP_046207310.1 and WP_046208019.1 and WP_046208022.1 and DYB52_RS09390 [WP_080760407_1]) or (mnhC2 [WP_019468411_1] and WP_046207308.1 and WP_046207309.1 and WP_046208017.1 and WP_046208019.1 and WP_046208022.1 and DYB52_RS09390 [WP_080760407_1]) or (mnhC2 [WP_019468411_1] and WP_046207308.1 and WP_046207310.1 and WP_046208018.1 and WP_046208019.1 and WP_046208022.1 and DYB52_RS09390 [WP_080760407_1]) or (mnhC2 [WP_019468411_1] and WP_046207308.1 and WP_046208017.1 and WP_046208018.1 and WP_046208019.1 and WP_046208022.1 and DYB52_RS09390 [WP_080760407_1]) or (mnhC2 [WP_019468411_1] and WP_046207309.1 and WP_046207310.1 and WP_046208019.1 and WP_046208020.1 and WP_046208022.1 and DYB52_RS09390 [WP_080760407_1]) or (mnhC2 [WP_019468411_1] and WP_046207309.1 and WP_046208017.1 and WP_046208019.1 and WP_046208020.1 and WP_046208022.1 and DYB52_RS09390 [WP_080760407_1]) or (mnhC2 [WP_019468411_1] and WP_046207310.1 and WP_046208018.1 and WP_046208019.1 and WP_046208020.1 and WP_046208022.1 and DYB52_RS09390 [WP_080760407_1]) or (mnhC2 [WP_019468411_1] and WP_046208017.1 and WP_046208018.1 and WP_046208019.1 and WP_046208020.1 and WP_046208022.1 and DYB52_RS09390 [WP_080760407_1]) or (WP_019468412.1 and mnhE2 [WP_040029960_1] and mnhC1 [WP_040030166_1] and WP_046207308.1 and WP_046207309.1 and WP_046207310.1 and WP_046208022.1) or (WP_019468412.1 and mnhE2 [WP_040029960_1] and mnhC1 [WP_040030166_1] and WP_046207308.1 and WP_046207309.1 and WP_046208017.1 and WP_046208022.1) or (WP_019468412.1 and mnhE2 [WP_040029960_1] and mnhC1 [WP_040030166_1] and WP_046207308.1 and WP_046207310.1 and WP_046208018.1 and WP_046208022.1) or (WP_019468412.1 and mnhE2 [WP_040029960_1] and mnhC1 [WP_040030166_1] and WP_046207308.1 and WP_046208017.1 and WP_046208018.1 and WP_046208022.1) or (WP_019468412.1 and mnhE2 [WP_040029960_1] and mnhC1 [WP_040030166_1] and WP_046207309.1 and WP_046207310.1 and WP_046208020.1 and WP_046208022.1) or (WP_019468412.1 and mnhE2 [WP_040029960_1] and mnhC1 [WP_040030166_1] and WP_046207309.1 and WP_046208017.1 and WP_046208020.1 and WP_046208022.1) or (WP_019468412.1 and mnhE2 [WP_040029960_1] and mnhC1 [WP_040030166_1] and WP_046207310.1 and WP_046208018.1 and WP_046208020.1 and WP_046208022.1) or (WP_019468412.1 and mnhE2 [WP_040029960_1] and mnhC1 [WP_040030166_1] and WP_046208017.1 and WP_046208018.1 and WP_046208020.1 and WP_046208022.1) or (WP_019468412.1 and mnhC1 [WP_040030166_1] and WP_046207308.1 and WP_046207309.1 and WP_046207310.1 and WP_046208019.1 and WP_046208022.1) or (WP_019468412.1 and mnhC1 [WP_040030166_1] and WP_046207308.1 and WP_046207309.1 and WP_046208017.1 and WP_046208019.1 and WP_046208022.1) or (WP_019468412.1 and mnhC1 [WP_040030166_1] and WP_046207308.1 and WP_046207310.1 and WP_046208018.1 and WP_046208019.1 and WP_046208022.1) or (WP_019468412.1 and mnhC1 [WP_040030166_1] and WP_046207308.1 and WP_046208017.1 and WP_046208018.1 and WP_046208019.1 and WP_046208022.1) or (WP_019468412.1 and mnhC1 [WP_040030166_1] and WP_046207309.1 and WP_046207310.1 and WP_046208019.1 and WP_046208020.1 and WP_046208022.1) or (WP_019468412.1 and mnhC1 [WP_040030166_1] and WP_046207309.1 and WP_046208017.1 and WP_046208019.1 and WP_046208020.1 and WP_046208022.1) or (WP_019468412.1 and mnhC1 [WP_040030166_1] and WP_046207310.1 and WP_046208018.1 and WP_046208019.1 and WP_046208020.1 and WP_046208022.1) or (WP_019468412.1 and mnhC1 [WP_040030166_1] and WP_046208017.1 and WP_046208018.1 and WP_046208019.1 and WP_046208020.1 and WP_046208022.1) or (mnhE2 [WP_040029960_1] and mnhC1 [WP_040030166_1] and WP_046207308.1 and WP_046207309.1 and WP_046207310.1 and WP_046208022.1 and DYB52_RS09390 [WP_080760407_1]) or (mnhE2 [WP_040029960_1] and mnhC1 [WP_040030166_1] and WP_046207308.1 and WP_046207309.1 and WP_046208017.1 and WP_046208022.1 and DYB52_RS09390 [WP_080760407_1]) or (mnhE2 [WP_040029960_1] and mnhC1 [WP_040030166_1] and WP_046207308.1 and WP_046207310.1 and WP_046208018.1 and WP_046208022.1 and DYB52_RS09390 [WP_080760407_1]) or (mnhE2 [WP_040029960_1] and mnhC1 [WP_040030166_1] and WP_046207308.1 and WP_046208017.1 and WP_046208018.1 and WP_046208022.1 and DYB52_RS09390 [WP_080760407_1]) or (mnhE2 [WP_040029960_1] and mnhC1 [WP_040030166_1] and WP_046207309.1 and WP_046207310.1 and WP_046208020.1 and WP_046208022.1 and DYB52_RS09390 [WP_080760407_1]) or (mnhE2 [WP_040029960_1] and mnhC1 [WP_040030166_1] and WP_046207309.1 and WP_046208017.1 and WP_046208020.1 and WP_046208022.1 and DYB52_RS09390 [WP_080760407_1]) or (mnhE2 [WP_040029960_1] and mnhC1 [WP_040030166_1] and WP_046207310.1 and WP_046208018.1 and WP_046208020.1 and WP_046208022.1 and DYB52_RS09390 [WP_080760407_1]) or (mnhE2 [WP_040029960_1] and mnhC1 [WP_040030166_1] and WP_046208017.1 and WP_046208018.1 and WP_046208020.1 and WP_046208022.1 and DYB52_RS09390 [WP_080760407_1]) or (mnhC1 [WP_040030166_1] and WP_046207308.1 and WP_046207309.1 and WP_046207310.1 and WP_046208019.1 and WP_046208022.1 and DYB52_RS09390 [WP_080760407_1]) or (mnhC1 [WP_040030166_1] and WP_046207308.1 and WP_046207309.1 and WP_046208017.1 and WP_046208019.1 and WP_046208022.1 and DYB52_RS09390 [WP_080760407_1]) or (mnhC1 [WP_040030166_1] and WP_046207308.1 and WP_046207310.1 and WP_046208018.1 and WP_046208019.1 and WP_046208022.1 and DYB52_RS09390 [WP_080760407_1]) or (mnhC1 [WP_040030166_1] and WP_046207308.1 and WP_046208017.1 and WP_046208018.1 and WP_046208019.1 and WP_046208022.1 and DYB52_RS09390 [WP_080760407_1]) or (mnhC1 [WP_040030166_1] and WP_046207309.1 and WP_046207310.1 and WP_046208019.1 and WP_046208020.1 and WP_046208022.1 and DYB52_RS09390 [WP_080760407_1]) or (mnhC1 [WP_040030166_1] and WP_046207309.1 and WP_046208017.1 and WP_046208019.1 and WP_046208020.1 and WP_046208022.1 and DYB52_RS09390 [WP_080760407_1]) or (mnhC1 [WP_040030166_1] and WP_046207310.1 and WP_046208018.1 and WP_046208019.1 and WP_046208020.1 and WP_046208022.1 and DYB52_RS09390 [WP_080760407_1]) or (mnhC1 [WP_040030166_1] and WP_046208017.1 and WP_046208018.1 and WP_046208019.1 and WP_046208020.1 and WP_046208022.1 and DYB52_RS09390 [WP_080760407_1]) | -
NAt3_15: Sodium proton antiporter (H:NA is 1.5) | 2 Sodium [cytosol] + 3 H+ [extracellular space] → 3 H+ [cytosol] + 2 Sodium [extracellular space] | several | - | WP_046207311.1 or WP_046207525.1 | -
NH4t: Ammonia reversible transport | Ammonium [extracellular space] ⇌ Ammonium [cytosol] | several | - | none (spontaneous) | -
NOt: NO transport (diffusion) | Nitric oxide [extracellular space] ⇌ Nitric oxide [cytosol] | several | - | - | -
O2t: O2 transport  diffusion | O2 [extracellular space] ⇌ O2 [cytosol] | several | - | none (spontaneous) | -
PIt2r: Phosphate reversible transport via symport | H+ [extracellular space] + Phosphate [extracellular space] ⇌ H+ [cytosol] + Phosphate [cytosol] | several | - | WP_046206726.1 or WP_046207339.1 or WP_046207979.1 | -
PROt2r: L proline reversible transport via proton symport | H+ [extracellular space] + L-Proline [extracellular space] ⇌ H+ [cytosol] + L-Proline [cytosol] | several | - | WP_046206774.1 | -
PROt4: Na+/Proline-L symporter | Sodium [extracellular space] + L-Proline [extracellular space] → Sodium [cytosol] + L-Proline [cytosol] | several | - | WP_046206774.1 or WP_046207967.1 | -
SPMDt3: Spermidine transport out via proton antiport | Spermidine [cytosol] + H+ [extracellular space] → H+ [cytosol] + Spermidine [extracellular space] | several | - | WP_046207372.1 | -
THMDt4: Thymidine transport in via sodium symport | Sodium [extracellular space] + Thymidine [extracellular space] → Sodium [cytosol] + Thymidine [cytosol] | several | - | WP_046206653.1 or WP_046207324.1 or WP_046207697.1 | -
UREAt: Urea transport via facilitate diffusion | Urea [extracellular space] ⇌ Urea [cytosol] | several | - | WP_046206694.1 or WP_046208595.1 | -
URIt4: Uridine transport in via sodium symport | Sodium [extracellular space] + Uridine [extracellular space] → Sodium [cytosol] + Uridine [cytosol] | several | - | WP_046206653.1 or WP_046207324.1 or WP_046207697.1 | -
XANt: Xanthine reversible transport | Xanthine [extracellular space] ⇌ Xanthine [cytosol] | several | - | WP_046207045.1 | -
AKGMAL: Alpha ketoglutaratemalate transporter | 2-Oxoglutarate [cytosol] + L-Malate [extracellular space] ⇌ L-Malate [cytosol] + 2-Oxoglutarate [extracellular space] | several | - | WP_046206908.1 | -
AKGt2r: 2 oxoglutarate reversible transport via symport | 2-Oxoglutarate [extracellular space] + H+ [extracellular space] ⇌ 2-Oxoglutarate [cytosol] + H+ [cytosol] | several | - | WP_046206649.1 | -
ORNt: Ornithine transport via diffusion | Ornithine [extracellular space] ⇌ Ornithine [cytosol] | several | - | WP_046206619.1 | -
PTRCORNt7: Putrescine/ornithine antiporter | Ornithine [cytosol] + Putrescine [extracellular space] ⇌ Putrescine [cytosol] + Ornithine [extracellular space] | several | - | WP_046206619.1 | -